Organism: Rattus norvegicus
Category: Metabolic

Steps
1. NADH + Dihydroxyacetone phosphate + Hydrogen Ion => NAD + Glycerol 3-phosphate; catalyst: Glycerol-3-phosphate dehydrogenase [NAD(+)], cytoplasmic (Gpd1l)
2. Decanoyl-CoA + Glycerol 3-phosphate => Coenzyme A + LPA(10:0/0:0); catalyst: Glycerol-3-phosphate acyltransferase 2, mitochondrial (Gpat2)
3. Transport: LPA(10:0/0:0) [Mitochondrial Outer Membrane] => LPA(10:0/0:0) [Endoplasmic Reticulum Membrane]
4. Heptadecanoyl-CoA + LPA(10:0/0:0) => Coenzyme A + PA(10:0/17:0); catalyst: 1-acylglycerol-3-phosphate O-acyltransferase 1
5. PA(10:0/17:0) + Water => DG(10:0/17:0/0:0) + Phosphate; catalyst: Lipin 2
6. DG(10:0/17:0/0:0) + Isopentadecanoyl-CoA => Coenzyme A + TG(10:0/17:0/i-15:0); catalyst: Diacylglycerol O-acyltransferase (Dgat1)

Linked pathways
Glycolysis via Dihydroxyacetone phosphate

Proteins
Glycerol-3-phosphate dehydrogenase [NAD(+)] (Gpd1l, D3ZAP9); Glycerol-3-phosphate acyltransferase 2, mitochondrial (Gpat2, D3ZI76); 1-acylglycerol-3-phosphate O-acyltransferase 1; Lipin 2; Diacylglycerol O-acyltransferase 1 (Dgat1, Q9ERM3)

Metabolites
Coenzyme A; DG(10:0/17:0/0:0); Decanoyl-CoA; Dihydroxyacetone phosphate; Glycerol 3-phosphate; Heptadecanoyl-CoA; Hydrogen Ion; Isopentadecanoyl-CoA; LPA(10:0/0:0); NAD; NADH; PA(10:0/17:0); Phosphate; TG(10:0/17:0/i-15:0); Water

Summary
A triglyceride (TG, triacylglycerol, TAG, or triacylglyceride) is an ester derived from glycerol and three fatty acids. Triglycerides are the main constituents of body fat in humans and other animals, as well as vegetable fat. They are also present in the blood to enable the bidirectional transference of adipose fat and blood glucose from the liver, and are a major component of human skin oils (Wikipedia). De novo biosynthesis of triglycerides is also known as the phosphatidic acid pathway, and it is mainly associated with the liver and adipose tissue. All membrane-localized enzymes are coloured dark green in the image. First, dihydroxyacetone phosphate (or glycerone phosphate) from glycolysis is used by the cytosolic enzyme glycerol-3-phosphate dehydrogenase [NAD(+)] to synthesize sn-glycerol 3-phosphate. Second, the mitochondrial outer membrane enzyme glycerol-3-phosphate acyltransferase esterifies an acyl-group to the sn-1 position of sn-glycerol 3-phosphate to form 1-acyl-sn-glycerol 3-phosphate (lysophosphatidic acid or LPA). The next three steps are localized to the endoplasmic reticulum membrane. The enzyme 1-acyl-sn-glycerol-3-phosphate acyltransferase converts LPA into phosphatidic acid (1,2-diacyl-sn-glycerol 3-phosphate) by esterifying an acyl-group to the sn-2 position of the glycerol backbone. Next, magnesium-dependent phosphatidate phosphatase catalyzes the conversion of phosphatidic acid into diacylglycerol. Last, the enzyme diacylglycerol O-acyltransferase synthesizes triacylglycerol from diacylglycerol and a fatty acyl-CoA.

Pathway: De Novo Triacylglycerol Biosynthesis TG(10:0/17:0/i-15:0) (SMP0104954, PW105995)